Biosynthesis of secondary metabolites - Tepidimonas sp. HKU77
KEGG pathway tek01110
Organism: Tepidimonas sp. HKU77 (Prokaryotes > Bacteria > Betaproteobacteria > Tepidimonas)
Projected from a reference pathway through KEGG orthologs, so not all of it need apply to this organism.
Only part of this genome's gene assignments is listed here.
Class: Pathway map

[Reactions]
  Pyruvate <=> (S)-2-Acetolactate. (S)-2-Acetolactate + CO2 <=> 2 Pyruvate (R00226, EC 2.2.1.6). Catalysed by acetolactate synthase I/III small subunit: ilvN (ACPP3B_11460).
  2-Oxobutanoate <=> (S)-2-Aceto-2-hydroxybutanoate. Pyruvate + 2-Oxobutanoate <=> (S)-2-Aceto-2-hydroxybutanoate + CO2 (R08648, EC 2.2.1.6). Catalysed by acetolactate synthase I/III small subunit: ilvN.
  3-(Imidazol-4-yl)-2-oxopropyl phosphate <=> L-Histidinol phosphate. L-Histidinol phosphate + 2-Oxoglutarate <=> 3-(Imidazol-4-yl)-2-oxopropyl phosphate + L-Glutamate (R03243, EC 2.6.1.9). Catalysed by histidinol-phosphate aminotransferase: hisC (ACPP3B_03440).
  L-Glutamate <=> L-Glutamyl-tRNA(Glu). tRNA(Glu) + L-Glutamate + ATP <=> L-Glutamyl-tRNA(Glu) + Diphosphate + AMP (R05578, EC 6.1.1.17). Catalysed by glutamyl-tRNA synthetase: gltX (ACPP3B_10605).
  L-Glutamyl-tRNA(Glu) <=> (S)-4-Amino-5-oxopentanoate. L-Glutamyl-tRNA(Glu) + NADPH + H+ <=> (S)-4-Amino-5-oxopentanoate + tRNA(Glu) + NADP+ (R04109, EC 1.2.1.70). Catalysed by glutamyl-tRNA reductase: hemA (ACPP3B_08230).
  Glycine <=> Ammonia. Glycine + Tetrahydrofolate + NAD+ <=> 5,10-Methylenetetrahydrofolate + Ammonia + CO2 + NADH + H+ (R01221, EC 1.4.1.27). Catalysed by dihydrolipoyl dehydrogenase: lpdA (ACPP3B_12960); glycine cleavage system T protein (aminomethyltransferase): gcvT (ACPP3B_10280).
  GTP <=> 2,5-Diamino-6-(5-phospho-D-ribosylamino)pyrimidin-4(3H)-one. GTP + 4 H2O <=> Formate + 2,5-Diamino-6-(5-phospho-D-ribosylamino)pyrimidin-4(3H)-one + 2 Orthophosphate (R00425, EC 3.5.4.25). Catalysed by 3,4-dihydroxy 2-butanone 4-phosphate synthase / GTP cyclohydrolase II: ribBA (ACPP3B_09135).
  D-Ribulose 5-phosphate <=> L-3,4-Dihydroxybutan-2-one 4-phosphate. D-Ribulose 5-phosphate <=> L-3,4-Dihydroxybutan-2-one 4-phosphate + Formate (R07281, EC 4.1.99.12). Catalysed by 3,4-dihydroxy 2-butanone 4-phosphate synthase / GTP cyclohydrolase II: ribBA.
  3,4-Dihydroxy-L-phenylalanine <=> 4,5-seco-Dopa. 3,4-Dihydroxy-L-phenylalanine + Oxygen <=> 4,5-seco-Dopa (R08836, EC 1.13.11.-). Catalysed by 4,5-DOPA dioxygenase extradiol: ACPP3B_10265.
  Anthraniloyl-CoA <=> 2-Methylquinolin-4-ol. Anthraniloyl-CoA + 2 Malonyl-CoA <=> 2-Methylquinolin-4-ol + 3 CO2 + 3 CoA (R12049, EC 2.3.1.-). Catalysed by acyl carrier protein: acpP (ACPP3B_03230).
  L-Methionine <=> S-Adenosyl-L-methionine. Orthophosphate + Diphosphate + S-Adenosyl-L-methionine <=> ATP + L-Methionine + H2O (R00177, EC 2.5.1.6). Catalysed by S-adenosylmethionine synthetase: metK (ACPP3B_03620).
  4-Phospho-L-aspartate <=> L-Aspartate 4-semialdehyde. L-Aspartate 4-semialdehyde + Orthophosphate + NADP+ <=> 4-Phospho-L-aspartate + NADPH + H+ (R02291, EC 1.2.1.11). Catalysed by aspartate-semialdehyde dehydrogenase: asd (ACPP3B_08815).
  (2S,4S)-4-Hydroxy-2,3,4,5-tetrahydrodipicolinate <=> 2,3,4,5-Tetrahydrodipicolinate. 2,3,4,5-Tetrahydrodipicolinate + NAD+ + H2O <=> (2S,4S)-4-Hydroxy-2,3,4,5-tetrahydrodipicolinate + NADH + H+ (R04198, EC 1.17.1.8). Catalysed by 4-hydroxy-tetrahydrodipicolinate reductase: dapB (ACPP3B_05560).
  (2S,4S)-4-Hydroxy-2,3,4,5-tetrahydrodipicolinate <=> 2,3,4,5-Tetrahydrodipicolinate. 2,3,4,5-Tetrahydrodipicolinate + NADP+ + H2O <=> (2S,4S)-4-Hydroxy-2,3,4,5-tetrahydrodipicolinate + NADPH + H+ (R04199, EC 1.17.1.8). Catalysed by 4-hydroxy-tetrahydrodipicolinate reductase: dapB.
  2-Dehydro-3-deoxy-D-arabino-heptonate 7-phosphate <=> 3-Dehydroquinate. 2-Dehydro-3-deoxy-D-arabino-heptonate 7-phosphate <=> 3-Dehydroquinate + Orthophosphate (R03083, EC 4.2.3.4). Catalysed by 3-dehydroquinate synthase: aroB (ACPP3B_03525).
  Citrate <=> cis-Aconitate. Citrate <=> cis-Aconitate + H2O (R01325, EC 4.2.1.3). Catalysed by aconitate hydratase 2 / 2-methylisocitrate dehydratase: acnB (ACPP3B_08885).
  cis-Aconitate <=> Isocitrate. Isocitrate <=> cis-Aconitate + H2O (R01900, EC 4.2.1.3). Catalysed by aconitate hydratase 2 / 2-methylisocitrate dehydratase: acnB.
  Isocitrate <=> Glyoxylate. Isocitrate <=> Succinate + Glyoxylate (R00479, EC 4.1.3.1). Catalysed by isocitrate/methylisocitrate lyase: aceA (ACPP3B_10120).
  L-Glutamine <=> Carbamoyl phosphate. 2 ATP + L-Glutamine + HCO3- + H2O <=> 2 ADP + Orthophosphate + L-Glutamate + Carbamoyl phosphate (R00575, EC 6.3.5.5). Catalysed by carbamoyl-phosphate synthase large subunit: carB (ACPP3B_00155).
  L-Citrulline <=> N-(L-Arginino)succinate. ATP + L-Citrulline + L-Aspartate <=> AMP + Diphosphate + N-(L-Arginino)succinate (R01954, EC 6.3.4.5). Catalysed by argininosuccinate synthase: argG (ACPP3B_10560).
  Phenylpyruvate <=> L-Phenylalanine. L-Phenylalanine + 2-Oxoglutarate <=> Phenylpyruvate + L-Glutamate (R00694, EC 2.6.1.9). Catalysed by histidinol-phosphate aminotransferase: hisC.
  alpha-Isopropylmalate <=> 2-Isopropylmaleate. alpha-Isopropylmalate <=> 2-Isopropylmaleate + H2O (R03968, EC 4.2.1.33). Catalysed by 3-isopropylmalate/(R)-2-methylmalate dehydratase small subunit: leuD (ACPP3B_08825).
  (2R,3S)-3-Isopropylmalate <=> 2-Isopropylmaleate. (2R,3S)-3-Isopropylmalate <=> 2-Isopropylmaleate + H2O (R04001, EC 4.2.1.33). Catalysed by 3-isopropylmalate/(R)-2-methylmalate dehydratase small subunit: leuD.
  (2R,3S)-3-Isopropylmalate <=> (2S)-2-Isopropyl-3-oxosuccinate. (2R,3S)-3-Isopropylmalate + NAD+ <=> (2S)-2-Isopropyl-3-oxosuccinate + NADH + H+ (R04426, EC 1.1.1.85). Catalysed by 3-isopropylmalate dehydrogenase: leuB (ACPP3B_08820).
  L-Glutamate + L-Cysteine => gamma-L-Glutamyl-L-cysteine. ATP + L-Glutamate + L-Cysteine <=> ADP + Orthophosphate + gamma-L-Glutamyl-L-cysteine (R00894, EC 6.3.2.2). Catalysed by glutamate---cysteine ligase: gshA (ACPP3B_07800).
  Acetyl-CoA <=> Malonyl-CoA. ATP + Acetyl-CoA + HCO3- <=> ADP + Orthophosphate + Malonyl-CoA (R00742, EC 6.4.1.2). Catalysed by acetyl-CoA carboxylase, biotin carboxylase subunit: accC (ACPP3B_03120); acetyl-CoA carboxylase carboxyl transferase subunit beta: accD (ACPP3B_08785).
  Pyruvate <=> Phosphoenolpyruvate. ATP + Pyruvate <=> ADP + Phosphoenolpyruvate (R00200, EC 2.7.1.40). Catalysed by pyruvate kinase: pyk (ACPP3B_05830).
  Pyruvate <=> Acetyl-CoA. Pyruvate + CoA + NAD+ <=> Acetyl-CoA + CO2 + NADH + H+ (R00209, EC 1.2.1.104). Catalysed by dihydrolipoyl dehydrogenase: lpdA.
  L-Tyrosine <=> 3-(4-Hydroxyphenyl)pyruvate. L-Tyrosine + 2-Oxoglutarate <=> 3-(4-Hydroxyphenyl)pyruvate + L-Glutamate (R00734, EC 2.6.1.9). Catalysed by histidinol-phosphate aminotransferase: hisC.
  2-Oxoglutarate <=> Succinyl-CoA. 2-Oxoglutarate + CoA + NAD+ <=> Succinyl-CoA + CO2 + NADH + H+ (R08549, EC 1.2.1.105). Catalysed by dihydrolipoyl dehydrogenase: lpdA.
  L-Glutamate <=> L-Glutamyl 5-phosphate. ATP + L-Glutamate <=> ADP + L-Glutamyl 5-phosphate (R00239, EC 2.7.2.11). Catalysed by glutamate 5-kinase: proB (ACPP3B_08175).
  N-Acetyl-L-glutamate <=> N-Acetyl-L-glutamate 5-phosphate. ATP + N-Acetyl-L-glutamate <=> ADP + N-Acetyl-L-glutamate 5-phosphate (R02649, EC 2.7.2.8). Catalysed by acetylglutamate kinase: argB (ACPP3B_09780).
  2-Phospho-D-glycerate <=> 3-Phospho-D-glycerate (R01518, EC 5.4.2.11). Catalysed by 2,3-bisphosphoglycerate-dependent phosphoglycerate mutase: gpmA (ACPP3B_10070).
  Ammonia <=> L-Glutamine. L-Glutamine + H2O <=> L-Glutamate + Ammonia (R00256, EC 6.3.5.5). Catalysed by carbamoyl-phosphate synthase large subunit: carB.
  L-Proline <=> (S)-1-Pyrroline-5-carboxylate. L-Proline + Quinone <=> (S)-1-Pyrroline-5-carboxylate + Hydroquinone (R01253, EC 1.5.5.2). Catalysed by RHH-type transcriptional regulator, proline utilization regulon repressor / proline dehydrogenase / delta 1-pyrroline-5-carboxylate dehydrogenase: putA (ACPP3B_07550).
  ADP <=> ATP. ATP + NDP <=> ADP + Nucleoside triphosphate (R00331, EC 2.7.4.6). Catalysed by nucleoside-diphosphate kinase: ndk (ACPP3B_11275).
  2-Oxoadipate <=> Glutaryl-CoA. 2-Oxoadipate + CoA + NAD+ <=> Glutaryl-CoA + CO2 + NADH + H+ (R01933, EC 1.2.1.-). Catalysed by dihydrolipoyl dehydrogenase: lpdA.
  Isocitrate <=> Oxalosuccinate. Isocitrate + NADP+ <=> Oxalosuccinate + NADPH + H+ (R01899, EC 1.1.1.42). Catalysed by isocitrate dehydrogenase: icd (ACPP3B_01600).
  Oxalosuccinate <=> 2-Oxoglutarate. Oxalosuccinate <=> 2-Oxoglutarate + CO2 (R00268, EC 1.1.1.42). Catalysed by isocitrate dehydrogenase: icd.
  Succinate <=> Succinyl-CoA. ATP + Succinate + CoA <=> ADP + Orthophosphate + Succinyl-CoA (R00405, EC 6.2.1.5). Catalysed by succinyl-CoA synthetase alpha subunit: sucD (ACPP3B_07885); succinyl-CoA synthetase beta subunit: sucC (ACPP3B_07890).
  5'-Phosphoribosyl-N-formylglycinamide <=> 2-(Formamido)-N1-(5'-phosphoribosyl)acetamidine. ATP + 5'-Phosphoribosyl-N-formylglycinamide + L-Glutamine + H2O <=> ADP + Orthophosphate + 2-(Formamido)-N1-(5'-phosphoribosyl)acetamidine + L-Glutamate (R04463, EC 6.3.5.3). Catalysed by phosphoribosylformylglycinamidine synthase: purL (ACPP3B_13030).
  2-(Formamido)-N1-(5'-phosphoribosyl)acetamidine <=> Aminoimidazole ribotide. ATP + 2-(Formamido)-N1-(5'-phosphoribosyl)acetamidine <=> ADP + Orthophosphate + Aminoimidazole ribotide (R04208, EC 6.3.3.1). Catalysed by phosphoribosylformylglycinamidine cyclo-ligase: purM (ACPP3B_03295).
  Enzyme N6-(dihydrolipoyl)lysine + NAD+ <=> Enzyme N6-(lipoyl)lysine + NADH + H+ (R07618, EC 1.8.1.4). Catalysed by dihydrolipoyl dehydrogenase: lpdA.
